Lactobacillus plantarum strain L31-1 (Tjmoutinho/Lactobacillus): Carbon fixation in photosynthetic organisms
Organism: Lactiplantibacillus plantarum
4 reactions and 6 genes.
The model file names no subsystems; reactions are grouped by the subsystem or pathway that their identifiers have in BiGG, VMH, KEGG or MetaCyc, so a group may be only a fragment of its pathway.

- Sedoheptulose 1,7-bisphosphate ⇌ Glycerone-phosphate + D-Erythrose4-phosphate in the cytosol. Sedoheptulose 1,7-bisphosphate D-glyceraldehyde-3-phosphate-lyase (EC 4.1.2.-, 4.1.2.13), encoded by 1590_._150_._peg_._1594.
- D-fructose-6-phosphate + Glyceraldehyde3-phosphate ⇌ D-Xylulose5-phosphate + D-Erythrose4-phosphate in the cytosol. D-Fructose 6-phosphate:D-glyceraldehyde-3-phosphate glycolaldehyde transferase (EC 2.2.1.1), encoded by 1590_._150_._peg_._1737 or 1590_._150_._peg_._94.
- H2O + Sedoheptulose 1,7-bisphosphate → Phosphate + Sedoheptulose7-phosphate in the cytosol. Sedoheptulose 1,7-bisphosphate 1-phosphohydrolase (EC 3.1.3.11, 3.1.3.37), encoded by 1590_._150_._peg_._2600.
- Phosphate + D-fructose-6-phosphate → H2O + Acetylphosphate + D-Erythrose4-phosphate in the cytosol. D-fructose-6-phosphate D-erythrose-4-phosphate-lyase (adding phosphate; acetyl-phosphate-forming) (EC 4.1.2.22), encoded by 1590_._150_._peg_._1725 or 1590_._150_._peg_._291.